Aromatic Acid Breakdown in an organism or community that the file does not name
Subsystem of P1_C12 (Mvgnu/glyclact), a genome-scale metabolic model of an organism or community that the file does not name. It holds 4 reactions and 4 genes.
The model file names no subsystems; reactions are grouped by the subsystem or pathway that their identifiers have in BiGG, VMH, KEGG or MetaCyc, so a group may be only a fragment of its pathway.

reaction | equation | compartment | EC | gene rule | PMID
HPA permease | 3 Hydroxyphenylacetic acid C8H8O3 [periplasm] + H+ [periplasm] => 3 Hydroxyphenylacetic acid C8H8O3 [cytosol] + H+ [cytosol] | several | - | - | -
HPA monooxygenase | 3 Hydroxyphenylacetic acid C8H8O3 + H+ + NADH + O2 => 3-4-Dihydroxyphenylacetate + H2O + NAD+ | cytosol | 1.14.13.3, 1.14.14.9 | - | -
Aldehyde dehydrogenase  4 hydroxyphenylacetaldehyde  NAD | 4-Hydroxyphenylacetaldehyde + H2O + NAD+ <=> 4-Hydroxyphenylacetate + 2 H+ + NADH | cytosol | 1.2.1.53 | - | -
Phenylacetic acid transport via outer membrane porin | Phenylacetic acid [extracellular space] <=> Phenylacetic acid [periplasm] | several | - | FDLLJNEI_00331 or FDLLJNEI_01119 or FDLLJNEI_01322 or FDLLJNEI_03239 | -

Genes: FDLLJNEI_00331, FDLLJNEI_01119, FDLLJNEI_01322, FDLLJNEI_03239